One subsystem of SRR9220065.asm1 (Gibbons-Lab/2021_microbiome_course_data), a genome-scale metabolic model of an organism or community that the file does not name: 141 reactions and 18 genes.
The model file names no subsystems; reactions are grouped by the subsystem or pathway that their identifiers have in BiGG, VMH, KEGG or MetaCyc, so a group may be only a fragment of its pathway.

reaction | equation | compartment | EC | gene rule | PMID
3R 3 Hydroxypentanoyl CoA reductase | 3-Hydroxypentoyl-CoA + Nicotinamide adenine dinucleotide phosphate -> 3 Oxopentanoyl CoA + H+ + Nicotinamide adenine dinucleotide phosphate - reduced | cytosol | - | k141_65_69 | -
3 Oxopentanoyl CoA thiolase | 3 Oxopentanoyl CoA + Coenzyme A -> Acetyl-CoA + Propanoyl-CoA | cytosol | - | k141_65_68 | -
Fatty acid synthase  n C80   lumped reaction | Acetyl-CoA + 8 H+ + 3 Malonyl CoA + 6 Nicotinamide adenine dinucleotide phosphate - reduced -> 3 CO2 + 4 Coenzyme A + 2 H2O + 6 Nicotinamide adenine dinucleotide phosphate + Octanoate (n-C8:0) | cytosol | 2.3.1.85 | k141_320_159 | -
Fatty acid synthase  n C100 | 3 H+ + Malonyl CoA + 2 Nicotinamide adenine dinucleotide phosphate - reduced + Octanoate (n-C8:0) -> CO2 + Coenzyme A + Decanoate (n-C10:0) + H2O + 2 Nicotinamide adenine dinucleotide phosphate | cytosol | 2.3.1.85 | k141_320_159 | -
Fatty acid synthase  n C120 | Decanoate (n-C10:0) + 3 H+ + Malonyl CoA + 2 Nicotinamide adenine dinucleotide phosphate - reduced -> CO2 + Coenzyme A + Dodecanoate (n-C12:0) + H2O + 2 Nicotinamide adenine dinucleotide phosphate | cytosol | 2.3.1.85 | k141_320_159 | -
Fatty acid synthase  n C140 | Dodecanoate (n-C12:0) + 3 H+ + Malonyl CoA + 2 Nicotinamide adenine dinucleotide phosphate - reduced -> CO2 + Coenzyme A + H2O + 2 Nicotinamide adenine dinucleotide phosphate + Tetradecanoate (n-C14:0) | cytosol | 2.3.1.85 | k141_320_159 or k141_692_105 | -
Fatty acid oxidation (tetradecanoate) | ATP + 7 Coenzyme A + 6 Flavin adenine dinucleotide oxidized + 6 H2O + 6 Nicotinamide adenine dinucleotide + Tetradecanoate (n-C14:0) -> 7 Acetyl-CoA + AMP + 6 Flavin adenine dinucleotide reduced + 6 H+ + 6 Nicotinamide adenine dinucleotide - reduced + Diphosphate | cytosol | - | k141_160_154 and k141_160_156 and k141_733_648 and k141_797_307 | -
Fatty acid synthase  n C160 | 3 H+ + Malonyl CoA + 2 Nicotinamide adenine dinucleotide phosphate - reduced + Tetradecanoate (n-C14:0) -> CO2 + Coenzyme A + H2O + Hexadecanoate (n-C16:0) + 2 Nicotinamide adenine dinucleotide phosphate | cytosol | 2.3.1.85 | k141_320_159 | -
Fatty acid oxidation (n-C16:0) | ATP + 8 Coenzyme A + 7 Flavin adenine dinucleotide oxidized + 7 H2O + Hexadecanoate (n-C16:0) + 7 Nicotinamide adenine dinucleotide -> 8 Acetyl-CoA + AMP + 7 Flavin adenine dinucleotide reduced + 7 H+ + 7 Nicotinamide adenine dinucleotide - reduced + Diphosphate | cytosol | - | k141_160_154 and k141_160_156 and k141_733_648 and k141_797_307 | -
Fatty acid synthase  n C180 | 3 H+ + Hexadecanoate (n-C16:0) + Malonyl CoA + 2 Nicotinamide adenine dinucleotide phosphate - reduced -> CO2 + Coenzyme A + H2O + 2 Nicotinamide adenine dinucleotide phosphate + Octadecanoate (n-C18:0) | cytosol | 2.3.1.85 | k141_320_159 | -
Fatty acid oxidation (octadecanoate) | ATP + 9 Coenzyme A + 8 Flavin adenine dinucleotide oxidized + 8 H2O + 8 Nicotinamide adenine dinucleotide + Octadecanoate (n-C18:0) -> 9 Acetyl-CoA + AMP + 8 Flavin adenine dinucleotide reduced + 8 H+ + 8 Nicotinamide adenine dinucleotide - reduced + Diphosphate | cytosol | - | k141_160_154 and k141_160_156 and k141_733_648 and k141_797_307 | -
Fatty acid synthase  n C181 | 4 H+ + Hexadecanoate (n-C16:0) + Malonyl CoA + 3 Nicotinamide adenine dinucleotide phosphate - reduced + O2 -> CO2 + Coenzyme A + 3 H2O + 3 Nicotinamide adenine dinucleotide phosphate + Octadecenoate (n-C18:1) | cytosol | - | k141_320_159 | -
FAO10 | ATP + 9 Coenzyme A + 7 Flavin adenine dinucleotide oxidized + 8 H2O + 8 Nicotinamide adenine dinucleotide + Octadecenoate (n-C18:1) -> 9 Acetyl-CoA + AMP + 7 Flavin adenine dinucleotide reduced + 8 H+ + 8 Nicotinamide adenine dinucleotide - reduced + Diphosphate | cytosol | - | k141_160_154 and k141_160_156 and k141_733_648 and k141_797_307 | -
Fatty acid synthase  n C161 | 4 H+ + Malonyl CoA + 3 Nicotinamide adenine dinucleotide phosphate - reduced + O2 + Tetradecanoate (n-C14:0) -> CO2 + Coenzyme A + 3 H2O + Hexadecenoate (n-C16:1) + 3 Nicotinamide adenine dinucleotide phosphate | cytosol | - | k141_320_159 | -
FAO11 | ATP + 8 Coenzyme A + 6 Flavin adenine dinucleotide oxidized + 7 H2O + Hexadecenoate (n-C16:1) + 7 Nicotinamide adenine dinucleotide -> 8 Acetyl-CoA + AMP + 6 Flavin adenine dinucleotide reduced + 7 H+ + 7 Nicotinamide adenine dinucleotide - reduced + Diphosphate | cytosol | - | k141_160_154 and k141_160_156 and k141_733_648 and k141_797_307 | -
Long-Chain-Fatty-Acid Coenzyme A Ligase | ATP + Coenzyme A + Dodecanoate (n-C12:0) -> AMP + Dodecanoyl-CoA (n-C12:0CoA) + Diphosphate | cytosol | - | k141_476_55 or k141_733_101 or k141_733_667 | -
Acyl CoA dehydrogenase  acyl CoA dehydrogenase  oleicyl CoA   C181d9 | Flavin adenine dinucleotide oxidized + Octadecenoyl-CoA (n-C18:1CoA) <-> Flavin adenine dinucleotide reduced + Trans cis octadeca 2 9 dienoyl CoA | cytosol | - | k141_330_76 | -
3 hydroxyacyl CoA dehydratase  3 hydroxy  9Z  octadecenyl CoA | S 3 hydroxy 9Z octadecenyl CoA <-> H2O + Trans cis octadeca 2 9 dienoyl CoA | cytosol | - | k141_160_152 or k141_65_69 | -
3 hydroxyacyl CoA dehydratase  3 hydroxy  11Z  octadecenyl CoA | 3 hydroxy 11Z octadecenyl CoA <-> H2O + Trans cis octadeca 2 11 dienoyl CoA | cytosol | - | k141_160_152 or k141_65_69 | -
Acyl CoA dehydrogenase  vaccenyl CoA | Flavin adenine dinucleotide oxidized + Vaccenyl coenzyme A <-> Flavin adenine dinucleotide reduced + Trans cis octadeca 2 11 dienoyl CoA | cytosol | - | k141_330_76 | -
3 hydroxyacyl CoA dehydratase  3 hydroxy  9Z  hexadecenyl CoA | S 3 hydroxy 9Z hexadecenyl CoA <-> H2O + (E)-hexadec-2-enoyl-CoA | cytosol | - | k141_160_152 or k141_65_69 | -
Acyl CoA dehydrogenase  cis hexadec 9 enoyl CoA | Flavin adenine dinucleotide oxidized + Hexadecenoyl-CoA (n-C16:1CoA) <-> Flavin adenine dinucleotide reduced + (E)-hexadec-2-enoyl-CoA | cytosol | - | k141_330_76 | -
3 hydroxyacyl CoA dehydratase  3 hydroxy  7Z  tetradecenyl CoA | S 3 hydroxy 7Z tetradecenyl CoA <-> H2O + Trans cis tetradeca 2 7 dienoyl CoA | cytosol | - | k141_160_152 or k141_65_69 | -
Acyl CoA dehydrogenase  cis tetradec 7 enoyl CoA | Flavin adenine dinucleotide oxidized + Tetradecenoyl-CoA (n-C14:1CoA) <-> Flavin adenine dinucleotide reduced + Trans cis tetradeca 2 7 dienoyl CoA | cytosol | - | k141_330_76 | -
3 hydroxyacyl CoA dehydratase  3 hydroxy  5Z  dodedecenyl CoA | S 3 hydroxy 5Z dodedecenyl CoA <-> Trans cis dodedeca 2 5 dienoyl CoA + H2O | cytosol | - | k141_160_152 or k141_65_69 | -
Acyl CoA dehydrogenase  cis dodedec 5 enoyl CoA  C121d5 | Cis dodedec 5 enoyl CoA + Flavin adenine dinucleotide oxidized + H+ <-> Trans cis dodedeca 2 5 dienoyl CoA + Flavin adenine dinucleotide reduced | cytosol | - | k141_330_76 | -
3 hydroxyacyl CoA dehydratase  3 hydroxy  7Z  hexadecenyl CoA | S 3 hydroxy 7Z hexadecenyl CoA <-> H2O + Trans cis hexadeca 2 7 dienoyl CoA | cytosol | - | k141_160_152 or k141_65_69 | -
Acyl CoA dehydrogenase  cis hexadec 7 enoyl CoA | Flavin adenine dinucleotide oxidized + Cis hexadec 7 enoyl CoA <-> Flavin adenine dinucleotide reduced + Trans cis hexadeca 2 7 dienoyl CoA | cytosol | - | k141_330_76 | -
3 hydroxyacyl CoA dehydratase  3 hydroxy  5Z  tetradecenyl CoA | 3-hydroxy-(5Z)-dodecenoyl-CoA <-> H2O + Trans cis tetradeca 2 5 dienoyl CoA | cytosol | - | k141_160_152 or k141_65_69 | -
Acyl CoA dehydrogenase  cis tetradec 5 enoyl CoA | Flavin adenine dinucleotide oxidized + Cis tetradec 5 enoyl CoATetradecenoyl CoA n C141d5CoA <-> Flavin adenine dinucleotide reduced + Trans cis tetradeca 2 5 dienoyl CoA | cytosol | - | k141_330_76 | -
3 hydroxyacyl CoA dehydratase  3 hydroxy  6Z  octadecenyl CoA | S 3 hydroxy 6Z octadecenyl CoA <-> H2O + Trans cis octadeca 2 6 dienoyl CoA | cytosol | - | k141_160_152 or k141_65_69 | -
Acyl CoA dehydrogenase  petroselenyl CoA | Flavin adenine dinucleotide oxidized + Petroselenic coenzyme A + 2 H+ <-> Flavin adenine dinucleotide reduced + Trans cis octadeca 2 6 dienoyl CoA | cytosol | - | k141_330_76 | -
3 hydroxyacyl CoA dehydratase  3 hydroxy  4Z  hexadecenyl CoA | S 3 hydroxy 4Z hexadecenyl CoA <-> H2O + Trans cis hexadeca 2 4 dienoyl CoA | cytosol | - | k141_160_152 or k141_65_69 | -
Acyl CoA dehydrogenase  cis hexadec 4 enoyl CoA | Flavin adenine dinucleotide oxidized + Cis hexadec 4 enoyl CoA + H+ <-> Flavin adenine dinucleotide reduced + Trans cis hexadeca 2 4 dienoyl CoA | cytosol | - | k141_330_76 | -
3 hydroxyacyl CoA dehydratase  3 hydroxy  9Z 12Z  octadec dienyl CoA | S 3 hydroxy 9Z 12Z octadecedienyl CoA <-> H2O + Trans cis cis octadeca 2 9 12 trienoyl CoA | cytosol | - | k141_160_152 or k141_65_69 | -
Acyl CoA dehydrogenase  linoleic coenzyme A | Flavin adenine dinucleotide oxidized + Linoleic coenzyme A <-> Flavin adenine dinucleotide reduced + Trans cis cis octadeca 2 9 12 trienoyl CoA + 2 H+ | cytosol | - | k141_330_76 | -
3 hydroxyacyl CoA dehydratase  3 hydroxy  7Z 10Z  hexadec dienyl CoA | 3-hydroxy-(7Z,10Z)-hexadecadienoyl-CoA <-> H2O + Trans cis cis hexadeca 2 7 10 trienoyl CoA | cytosol | - | k141_160_152 or k141_65_69 | -
Acyl CoA dehydrogenase  cis cis hexadec 7 10 dienoyl CoA | Flavin adenine dinucleotide oxidized + Cis cis hexadec 7 10 dienoyl CoA <-> Flavin adenine dinucleotide reduced + Trans cis cis hexadeca 2 7 10 trienoyl CoA | cytosol | - | k141_330_76 | -
3 hydroxyacyl CoA dehydratase  3 hydroxy  5Z 8Z  tetradec dienyl CoA | S 3 hydroxy 5Z 8Z tetradecedienyl CoA <-> H2O + Trans cis cis tetradec 2 5 8 trienoyl CoA | cytosol | - | k141_160_152 or k141_65_69 | -
Acyl CoA dehydrogenase  cis cis tetradec 5 8 dienoyl CoA | Flavin adenine dinucleotide oxidized + Cis cis tetradec 5 8 dienoyl CoA <-> Flavin adenine dinucleotide reduced + Trans cis cis tetradec 2 5 8 trienoyl CoA | cytosol | - | k141_330_76 | -
3 hydroxyacyl CoA dehydratase  3 hydroxy  6Z  dodedecenyl CoA | S 3 hydroxy 6Z dodedecenyl CoA <-> Trans cis dodedec 2 6 dienoyl CoA + H2O | cytosol | - | k141_160_152 or k141_65_69 | -
3 hydroxyacyl CoA dehydratase  3 hydroxy  4Z  decenyl CoA | 3 Hydroxy 4Z decenoyl CoA <-> 2 trans 4 cis decadienoyl CoA + H2O | cytosol | - | k141_160_152 or k141_65_69 | -
2 4 dienoyl CoA reductase | 2 trans 4 cis decadienoyl CoA + H+ + Nicotinamide adenine dinucleotide phosphate - reduced -> Trans-Dec-2-enoyl-CoA + Nicotinamide adenine dinucleotide phosphate | cytosol | - | k141_667_41 | -
Acyl CoA dehydrogenase  4 cis decenoyl CoA | 4 cis decenoyl CoA + Flavin adenine dinucleotide oxidized + 2 H+ <-> 2 trans 4 cis decadienoyl CoA + Flavin adenine dinucleotide reduced | cytosol | - | k141_330_76 | -
Fatty acid  CoA ligase  tetradecenoate | ATP + Coenzyme A + Tetradecenoate (n-C14:1) -> AMP + Diphosphate + Tetradecenoyl-CoA (n-C14:1CoA) | cytosol | 6.2.1.3 | k141_476_55 or k141_733_101 or k141_733_667 | -
Fatty acid CoA ligase  octadecenoate transport via vectoral Co A coupling | ATP [cytosol] + Coenzyme A [cytosol] + H+ [periplasm] + Vaccenic acid [periplasm] -> AMP [cytosol] + H+ [cytosol] + Diphosphate [cytosol] + Vaccenyl coenzyme A [cytosol] | several | - | k141_598_6 or k141_733_101 | -
Palmitoyl Coenzyme A Hydrolase | H2O + Vaccenyl coenzyme A -> Coenzyme A + H+ + Vaccenic acid | cytosol | - | k141_361_45 | -
Fatty acid CoA ligase  petroselenic acid transport via vectoral Co A coupling | ATP [cytosol] + Coenzyme A [cytosol] + H+ [periplasm] + Petroselaidic acid [periplasm] -> AMP [cytosol] + H+ [cytosol] + Diphosphate [cytosol] + Petroselenic coenzyme A [cytosol] | several | - | k141_598_6 or k141_733_101 | -
Fatty acid CoA ligase  linoleic acid transport via vectoral Co A coupling | ATP [cytosol] + Coenzyme A [cytosol] + H+ [periplasm] + Linoleic acid (all cis C18:2) n-6 [periplasm] -> AMP [cytosol] + H+ [cytosol] + Linoleic coenzyme A [cytosol] + Diphosphate [cytosol] | several | - | k141_598_6 or k141_733_101 | -
Linoleoyl-CoA hydrolase (18:2(9Z,12Z)) | H2O + Linoleic coenzyme A -> Coenzyme A + H+ + Linoleic acid (all cis C18:2) n-6 | cytosol | 3.1.2.2 | k141_361_45 | -
Fatty acid  CoA ligase  hexanoate | ATP + Coenzyme A + Hexanoate (n-C6:0) -> AMP + Hexanoyl-CoA (n-C6:0CoA) + Diphosphate | cytosol | - | k141_733_101 | -
Fatty acid  CoA ligase  heptanoate transport via vectoral Co A coupling | ATP [cytosol] + Coenzyme A [cytosol] + H+ [periplasm] + Heptanoate [periplasm] -> AMP [cytosol] + H+ [cytosol] + Heptanoyl-COA [cytosol] + Diphosphate [cytosol] | several | - | k141_598_6 or k141_733_101 | -
Acyl CoA dehydrogenase  heptanoyl CoA | Flavin adenine dinucleotide oxidized + Heptanoyl-COA + 2 H+ <-> Flavin adenine dinucleotide reduced + Hep 2 enoyl CoA | cytosol | - | k141_330_76 | -
3 hydroxyacyl CoA dehydratase  3 hydroxyheptanoyl CoA | H2O + Hep 2 enoyl CoA <-> 3 Hydroxyheptanoyl CoA | cytosol | - | k141_160_152 or k141_65_69 | -
3 hydroxyacyl CoA dehydrogenase   3 oxoheptaryl CoA | 3 Hydroxyheptanoyl CoA + Nicotinamide adenine dinucleotide -> 3 oxoheptanoyl CoA + H+ + Nicotinamide adenine dinucleotide - reduced | cytosol | - | k141_493_105 or k141_65_69 | -
Acetyl CoA C acyltransferase  3 oxoheptaryl CoA | 3 oxoheptanoyl CoA + Coenzyme A -> Acetyl-CoA + Pentanoyl-CoA | cytosol | - | k141_65_68 or k141_733_539 | -
Fatty acid CoA thioesterase  pentanoate | H2O + Pentanoyl-CoA -> Coenzyme A + H+ + Pentanoate | cytosol | - | k141_361_45 | -
Fatty acid  CoA ligase  pentanoate | ATP + Coenzyme A + Pentanoate -> AMP + Diphosphate + Pentanoyl-CoA | cytosol | - | k141_733_101 | -
Fatty acid CoA thioesterase  heptanoate | H2O + Heptanoyl-COA -> Coenzyme A + H+ + Heptanoate | cytosol | - | k141_361_45 | -
Acyl-CoA synthetase (7:0) | ATP + Coenzyme A + Heptanoate -> AMP + Heptanoyl-COA + Diphosphate | cytosol | - | k141_733_101 | -
Fatty acid  CoA ligase  nonanoic acid transport via vectoral Co A coupling | ATP [cytosol] + Coenzyme A [cytosol] + H+ [periplasm] + Nonanoate [periplasm] -> AMP [cytosol] + H+ [cytosol] + Nonanoyl CoA [cytosol] + Diphosphate [cytosol] | several | - | k141_598_6 or k141_733_101 | -
Acyl CoA dehydrogenase  nonanoyl CoA | Flavin adenine dinucleotide oxidized + Nonanoyl CoA <-> Flavin adenine dinucleotide reduced + Nona 2 enoyl CoA + 2 H+ | cytosol | - | k141_330_76 | -
3 hydroxyacyl CoA dehydratase  3 hydroxynonanoyl CoA | H2O + Nona 2 enoyl CoA <-> 3 Hydroxynonanoyl CoA | cytosol | - | k141_160_152 or k141_65_69 | -
3 hydroxyacyl CoA dehydrogenase  3 oxononaryl CoA | 3 Hydroxynonanoyl CoA + Nicotinamide adenine dinucleotide -> 3 Oxononanoyl CoA + H+ + Nicotinamide adenine dinucleotide - reduced | cytosol | - | k141_493_105 or k141_65_69 | -
Acetyl CoA C acyltransferase  3 oxononaryl CoA | 3 Oxononanoyl CoA + Coenzyme A -> Acetyl-CoA + Heptanoyl-COA | cytosol | - | k141_65_68 or k141_733_539 | -
Fatty acid CoA thioesterase  nonanoate | H2O + Nonanoyl CoA -> Coenzyme A + H+ + Nonanoate | cytosol | - | k141_361_45 | -
Fatty acid  CoA ligase  nonanoic acid | ATP + Coenzyme A + Nonanoate -> AMP + Nonanoyl CoA + Diphosphate | cytosol | - | k141_733_101 | -
Fatty acid  CoA ligase  Phenyl decanoate transport via vectoral Co A coupling | ATP [cytosol] + Coenzyme A [cytosol] + H+ [periplasm] + 10 Phenyldecanoic acid [periplasm] -> AMP [cytosol] + H+ [cytosol] + Phenyl Decanoyl CoA Phe C100CoA [cytosol] + Diphosphate [cytosol] | several | - | k141_598_6 or k141_733_101 | -
Acyl CoA dehydrogenase  Phenyldecanoyl CoA | Flavin adenine dinucleotide oxidized + Phenyl Decanoyl CoA Phe C100CoA + 2 H+ <-> Flavin adenine dinucleotide reduced + Phenyl deca 2 enoyl CoA | cytosol | - | k141_330_76 | -
3 hydroxyacyl CoA dehydratase  3 hydroxyphenyldecanoyl CoA | H2O + Phenyl deca 2 enoyl CoA <-> 3 Hydroxyphenyldecanoyl CoA | cytosol | - | k141_160_152 or k141_65_69 | -
3 hydroxyacyl CoA dehydrogenase  3 oxophenydecanoyl CoA | 3 Hydroxyphenyldecanoyl CoA + Nicotinamide adenine dinucleotide -> 3 Oxophenyldecanoyl CoA + H+ + Nicotinamide adenine dinucleotide - reduced | cytosol | - | k141_65_69 | -
Acetyl CoA C acyltransferase  3 oxophenyldecanoyl CoA | 3 Oxophenyldecanoyl CoA + Coenzyme A -> Acetyl-CoA + Phenyl Octanoyl CoA Phe C80CoA | cytosol | - | k141_65_68 | -
Acyl CoA dehydrogenase  Phenyloctanoyl CoA | Flavin adenine dinucleotide oxidized + Phenyl Octanoyl CoA Phe C80CoA + 2 H+ <-> Flavin adenine dinucleotide reduced + Phenyl octa 2 enoyl CoA | cytosol | - | k141_330_76 | -
3 hydroxyacyl CoA dehydratase  3 hydroxyphenyloctanoyl CoA | H2O + Phenyl octa 2 enoyl CoA <-> 3 Hydroxyphenyloctanoyl CoA | cytosol | - | k141_160_152 or k141_65_69 | -
3 hydroxyacyl CoA dehydrogenase  3 oxophenyoctanoyl CoA | 3 Hydroxyphenyloctanoyl CoA + Nicotinamide adenine dinucleotide -> 3 Oxophenyloctanoyl CoA + H+ + Nicotinamide adenine dinucleotide - reduced | cytosol | - | k141_65_69 | -
Acetyl CoA C acyltransferase  3 oxophenyloctanoyl CoA | 3 Oxophenyloctanoyl CoA + Coenzyme A -> Acetyl-CoA + Phenyl Hexanoyl CoA Phe C160CoA | cytosol | - | k141_65_68 | -
Acyl CoA dehydrogenase  Phenylhexanoyl CoA | Flavin adenine dinucleotide oxidized + Phenyl Hexanoyl CoA Phe C160CoA + 2 H+ <-> Flavin adenine dinucleotide reduced + Phenyl hexa 2 enoyl CoA | cytosol | - | k141_330_76 | -
3 hydroxyacyl CoA dehydratase  3 hydroxyphenylhexanoyl CoA | H2O + Phenyl hexa 2 enoyl CoA <-> 3 Hydroxyphenylhexanoyl CoA | cytosol | - | k141_160_152 or k141_65_69 | -
3 hydroxyacyl CoA dehydrogenase  3 oxophenyhexanoyl CoA | 3 Hydroxyphenylhexanoyl CoA + Nicotinamide adenine dinucleotide -> 3 Oxophenylhexanoyl CoA + H+ + Nicotinamide adenine dinucleotide - reduced | cytosol | - | k141_65_69 | -
Acetyl CoA C acyltransferase  3 oxophenylhexanoyl CoA | 3 Oxophenylhexanoyl CoA + Coenzyme A -> Acetyl-CoA + 4 Phenyl butyryl CoA Phe C4CoA | cytosol | - | k141_65_68 | -
Acyl CoA dehydrogenase  Phenylbutyryl CoA | Flavin adenine dinucleotide oxidized + 4 Phenyl butyryl CoA Phe C4CoA + 2 H+ <-> Flavin adenine dinucleotide reduced + 4 Phenyl but 2 enoyl CoA | cytosol | - | k141_330_76 | -
3 hydroxyacyl CoA dehydratase  3 hydroxyphenylbutyryl CoA | H2O + 4 Phenyl but 2 enoyl CoA <-> 3 Hydroxyphenylbutanoyl CoA | cytosol | - | k141_160_152 or k141_65_69 | -
3 hydroxyacyl CoA dehydrogenase  3 oxophenybutyryl CoA | 3 Hydroxyphenylbutanoyl CoA + Nicotinamide adenine dinucleotide -> 3 Oxophenylbutanoyl CoA + H+ + Nicotinamide adenine dinucleotide - reduced | cytosol | - | k141_65_69 | -
Acetyl CoA C acyltransferase  3 oxophenylbutyryl CoA | 3 Oxophenylbutanoyl CoA + Coenzyme A -> Acetyl-CoA + Phenylacetyl-CoA | cytosol | - | k141_65_68 | -
Fatty acid  CoA ligase  Phenyl pentanoate transport via vectoral Co A coupling | ATP [cytosol] + Coenzyme A [cytosol] + H+ [periplasm] + 5 phenylvaleric acid [periplasm] -> AMP [cytosol] + H+ [cytosol] + Diphosphate [cytosol] + Phenyl Pentanoyl CoA Phe C50CoA [cytosol] | several | - | k141_598_6 or k141_733_101 | -
Acyl CoA dehydrogenase  Phenylpentanoyl CoA | Flavin adenine dinucleotide oxidized + Phenyl Pentanoyl CoA Phe C50CoA + 2 H+ <-> Flavin adenine dinucleotide reduced + Phenyl pent 2 enoyl CoA | cytosol | - | k141_330_76 | -
3 hydroxyacyl CoA dehydratase  3 hydroxyphenylpentanoyl CoA | H2O + Phenyl pent 2 enoyl CoA <-> 3 Hydroxyphenylpentanoyl CoA | cytosol | - | k141_160_152 or k141_65_69 | -
3 hydroxyacyl CoA dehydrogenase  3 oxophenypentanoyl CoA | 3 Hydroxyphenylpentanoyl CoA + Nicotinamide adenine dinucleotide -> 3 Oxophenylpentanoyl CoA + H+ + Nicotinamide adenine dinucleotide - reduced | cytosol | - | k141_65_69 | -
Acetyl CoA C acyltransferase  3 oxophenylpentaoyl CoA | 3 Oxophenylpentanoyl CoA + Coenzyme A -> Acetyl-CoA + 3 Phenyl propionyl CoA Phe C30 CoA | cytosol | - | k141_65_68 | -
Acyl CoA dehydrogenase  Phenylpropionyl CoA | Flavin adenine dinucleotide oxidized + 3 Phenyl propionyl CoA Phe C30 CoA + 2 H+ <-> Cinnamoyl CoA + Flavin adenine dinucleotide reduced | cytosol | - | k141_330_76 | -
Cinnamoyl CoA Hydrolase | Cinnamoyl CoA + H2O -> Trans-Cinnamate + Coenzyme A + H+ | cytosol | - | - | -
Fatty acid  CoA ligase  Phenyl hexanoate transport via vectoral Co A coupling | ATP [cytosol] + Coenzyme A [cytosol] + H+ [periplasm] + 6 Phenylhexanoic acid [periplasm] -> AMP [cytosol] + H+ [cytosol] + Phenyl Hexanoyl CoA Phe C160CoA [cytosol] + Diphosphate [cytosol] | several | - | k141_598_6 or k141_733_101 | -
Fatty acid  CoA ligase  Phenyl heptanoate transport via vectoral Co A coupling | ATP [cytosol] + Coenzyme A [cytosol] + H+ [periplasm] + 7 Phenylheptanoic acid [periplasm] -> AMP [cytosol] + H+ [cytosol] + Phenyl Heptanoyl CoA Phe C70CoA [cytosol] + Diphosphate [cytosol] | several | - | k141_598_6 or k141_733_101 | -
Acyl CoA dehydrogenase  Phenylheptanoyl CoA | Flavin adenine dinucleotide oxidized + Phenyl Heptanoyl CoA Phe C70CoA + 2 H+ <-> Flavin adenine dinucleotide reduced + Phenyl hepta 2 enoyl CoA | cytosol | - | k141_330_76 | -
3 hydroxyacyl CoA dehydratase  3 hydroxyphenylheptanoyl CoA | H2O + Phenyl hepta 2 enoyl CoA <-> 3 Hydroxyphenylheptanoyl CoA | cytosol | - | k141_160_152 or k141_65_69 | -
3 hydroxyacyl CoA dehydrogenase  3 oxophenyheptanoyl CoA | 3 Hydroxyphenylheptanoyl CoA + Nicotinamide adenine dinucleotide -> 3 Oxophenylheptanoyl CoA + H+ + Nicotinamide adenine dinucleotide - reduced | cytosol | - | k141_65_69 | -
Acetyl CoA C acyltransferase  3 oxophenylheptanoyl CoA | 3 Oxophenylheptanoyl CoA + Coenzyme A -> Acetyl-CoA + Phenyl Pentanoyl CoA Phe C50CoA | cytosol | - | k141_65_68 | -
Fatty acid  CoA ligase  Phenyl octanoate transport via vectoral Co A coupling | ATP [cytosol] + Coenzyme A [cytosol] + H+ [periplasm] + 8 Phenyloctanoic acid [periplasm] -> AMP [cytosol] + H+ [cytosol] + Phenyl Octanoyl CoA Phe C80CoA [cytosol] + Diphosphate [cytosol] | several | - | k141_598_6 or k141_733_101 | -
Fatty acid  CoA ligase  Phenyl nonanoate transport via vectoral Co A coupling | ATP [cytosol] + Coenzyme A [cytosol] + H+ [periplasm] + 9 Phenylnonanoic acid [periplasm] -> AMP [cytosol] + H+ [cytosol] + Phenyl nonanoyl CoA Phe C90CoA [cytosol] + Diphosphate [cytosol] | several | - | k141_598_6 or k141_733_101 | -
Acyl CoA dehydrogenase  Phenylnonanoyl CoA | Flavin adenine dinucleotide oxidized + Phenyl nonanoyl CoA Phe C90CoA + 2 H+ <-> Flavin adenine dinucleotide reduced + Phenyl nona 2 enoyl CoA | cytosol | - | k141_330_76 | -
3 hydroxyacyl CoA dehydratase  3 hydroxyphenylnonanoyl CoA | H2O + Phenyl nona 2 enoyl CoA <-> 3 Hydroxyphenylnonanoyl CoA | cytosol | - | k141_160_152 or k141_65_69 | -
3 hydroxyacyl CoA dehydrogenase  3 oxophenynonanoyl CoA | 3 Hydroxyphenylnonanoyl CoA + Nicotinamide adenine dinucleotide -> 3 Oxophenylnonanoyl CoA + H+ + Nicotinamide adenine dinucleotide - reduced | cytosol | - | k141_65_69 | -
Acetyl CoA C acyltransferase  3 oxophenylnonanoyl CoA | 3 Oxophenylnonanoyl CoA + Coenzyme A -> Acetyl-CoA + Phenyl Heptanoyl CoA Phe C70CoA | cytosol | - | k141_65_68 | -
Fatty acid  CoA ligase  6 acetylthiohexanoate transport via vectoral Co A coupling | 6 acetylthiohexanoic acid [periplasm] + ATP [cytosol] + Coenzyme A [cytosol] + H+ [periplasm] -> 6 Acetylthiohexanoyl CoA [cytosol] + AMP [cytosol] + H+ [cytosol] + Diphosphate [cytosol] | several | - | k141_598_6 or k141_733_101 | -
Acyl CoA dehydrogenase  6 acetylthiohexanoyl CoA | 6 Acetylthiohexanoyl CoA + Flavin adenine dinucleotide oxidized + 2 H+ <-> 6 acetylthiohex 2 enoyl CoA + Flavin adenine dinucleotide reduced | cytosol | - | k141_330_76 | -
3 hydroxyacyl CoA dehydratase  3 hydroxy 6 acetylthiohexanoyl CoA | 6 acetylthiohex 2 enoyl CoA + H2O <-> 3 Hydroxy 6 acetylthiohexanoyl CoA | cytosol | - | k141_160_152 or k141_65_69 | -
3 hydroxyacyl CoA dehydrogenase  3 oxo 6acetylthiohexanoyl CoA | 3 Hydroxy 6 acetylthiohexanoyl CoA + Nicotinamide adenine dinucleotide -> 3 Oxo 6 acetylthiohexanoyl CoA + H+ + Nicotinamide adenine dinucleotide - reduced | cytosol | - | k141_493_105 or k141_65_69 | -
Acetyl CoA C acyltransferase  3 oxo 6 acetylthiohexanoyl CoA | 3 Oxo 6 acetylthiohexanoyl CoA + Coenzyme A -> 4 Acetylthiobutanoyl CoA + Acetyl-CoA | cytosol | - | k141_65_68 or k141_733_539 | -
Acyl CoA dehydrogenase  4 acetylthiobutanoyl CoA | 4 Acetylthiobutanoyl CoA + Flavin adenine dinucleotide oxidized + 2 H+ <-> 4 acetylthiobut 2 enoyl CoA + Flavin adenine dinucleotide reduced | cytosol | - | k141_330_76 | -
3 hydroxyacyl CoA dehydratase  3 hydroxy 4 acetylthiobutanoyl CoA | 4 acetylthiobut 2 enoyl CoA + H2O <-> 3 Hydroxy 4 acetylthiobutanyl CoA | cytosol | - | k141_160_152 or k141_65_69 | -
3 hydroxyacyl CoA dehydrogenase  3 oxo  11Z  octadecenyl CoA | 3 hydroxy 11Z octadecenyl CoA + Nicotinamide adenine dinucleotide -> 3 oxo 11Z octadecenyl CoA + H+ + Nicotinamide adenine dinucleotide - reduced | cytosol | - | k141_493_105 or k141_65_69 | -
Acetyl CoA C acyltransferase  cis hexadec 9 enoyl CoA | 3 oxo 11Z octadecenyl CoA + Coenzyme A -> Acetyl-CoA + Hexadecenoyl-CoA (n-C16:1CoA) | cytosol | - | k141_65_68 or k141_733_539 | -
3 hydroxyacyl CoA dehydrogenase  3 oxo  9Z  hexadecenyl CoA | S 3 hydroxy 9Z hexadecenyl CoA + Nicotinamide adenine dinucleotide -> 3 oxo 9Z hexadecenyl CoA + H+ + Nicotinamide adenine dinucleotide - reduced | cytosol | - | k141_493_105 or k141_65_69 | -
Acetyl CoA C acyltransferase  cis tetradec 7 enoyl CoA | 3 oxo 9Z hexadecenyl CoA + Coenzyme A -> Acetyl-CoA + Tetradecenoyl-CoA (n-C14:1CoA) | cytosol | - | k141_65_68 or k141_733_539 | -
3 hydroxyacyl CoA dehydrogenase  3 oxo  7Z  tetradecenyl CoA | S 3 hydroxy 7Z tetradecenyl CoA + Nicotinamide adenine dinucleotide -> 3 oxo 7Z tetradecenyl CoA + H+ + Nicotinamide adenine dinucleotide - reduced | cytosol | - | k141_493_105 or k141_65_69 | -
Acetyl CoA C acyltransferase  cis dodedec 5 enoyl CoA  C121d5 | 3 oxo 7Z tetradecenyl CoA + Coenzyme A -> Acetyl-CoA + Cis dodedec 5 enoyl CoA | cytosol | - | k141_65_68 or k141_733_539 | -
3 hydroxyacyl CoA dehydrogenase  3 oxo  5Z  dodedecenyl CoA | S 3 hydroxy 5Z dodedecenyl CoA + Nicotinamide adenine dinucleotide -> 3 oxo 5Z dodedecenyl CoA + H+ + Nicotinamide adenine dinucleotide - reduced | cytosol | - | k141_493_105 or k141_65_69 | -
Acetyl CoA C acyltransferase  cis dec 3 enoyl CoA  C101d3 | 3 oxo 5Z dodedecenyl CoA + Coenzyme A -> Acetyl-CoA + 1-decanoyl-CoA | cytosol | - | k141_65_68 or k141_733_539 | -
Decenyl coa cis trans isomerization  cis dec 3 enoyl CoA | 1-decanoyl-CoA -> Trans-Dec-2-enoyl-CoA + H+ | cytosol | - | k141_65_69 | -
3 hydroxyacyl CoA dehydrogenase  3 oxo  9Z  octadecenyl CoA | S 3 hydroxy 9Z octadecenyl CoA + Nicotinamide adenine dinucleotide -> 3 oxo 9Z octadecenyl CoA + H+ + Nicotinamide adenine dinucleotide - reduced | cytosol | - | k141_493_105 or k141_65_69 | -
Acetyl CoA C acyltransferase  cis hexadec 7 enoyl CoA | 3 oxo 9Z octadecenyl CoA + Coenzyme A -> Acetyl-CoA + Cis hexadec 7 enoyl CoA | cytosol | - | k141_65_68 or k141_733_539 | -
3 hydroxyacyl CoA dehydrogenase  3 oxo  7Z  hexadecenyl CoA | S 3 hydroxy 7Z hexadecenyl CoA + Nicotinamide adenine dinucleotide -> 3 oxo 7Z hexadecenyl CoA + H+ + Nicotinamide adenine dinucleotide - reduced | cytosol | - | k141_493_105 or k141_65_69 | -
Acetyl CoA C acyltransferase  cis tetradec 5 enoyl CoA | 3 oxo 7Z hexadecenyl CoA + Coenzyme A -> Acetyl-CoA + Cis tetradec 5 enoyl CoATetradecenoyl CoA n C141d5CoA | cytosol | - | k141_65_68 or k141_733_539 | -
3 hydroxyacyl CoA dehydrogenase  3 oxo  5Z  tetradecenyl CoA | 3-hydroxy-(5Z)-dodecenoyl-CoA + Nicotinamide adenine dinucleotide -> 3 oxo 5Z tetradecenyl CoA + H+ + Nicotinamide adenine dinucleotide - reduced | cytosol | - | k141_493_105 or k141_65_69 | -
Acetyl CoA C acyltransferase  cis dodedec 3 enoyl CoA  C121d3 | 3 oxo 5Z tetradecenyl CoA + Coenzyme A -> Acetyl-CoA + Cis dodedec 3 enoyl CoAdodedecenoyl CoA n C121d3CoA | cytosol | - | k141_65_68 or k141_733_539 | -
Dodecenyl coa cis trans isomerization  cis dodec 3 enoyl CoA | Cis dodedec 3 enoyl CoAdodedecenoyl CoA n C121d3CoA -> Trans-Dodec-2-enoyl-CoA | cytosol | - | k141_65_69 | -
3 hydroxyacyl CoA dehydrogenase  3 oxo  6Z  octadecenyl CoA | S 3 hydroxy 6Z octadecenyl CoA + Nicotinamide adenine dinucleotide -> 3 oxo 6Z octadecenyl CoA + H+ + Nicotinamide adenine dinucleotide - reduced | cytosol | - | k141_493_105 or k141_65_69 | -
Acetyl CoA C acyltransferase  cis hexadec 4 enoyl CoA | 3 oxo 6Z octadecenyl CoA + Coenzyme A -> Acetyl-CoA + Cis hexadec 4 enoyl CoA | cytosol | - | k141_65_68 or k141_733_539 | -
3 hydroxyacyl CoA dehydrogenase  3 oxo  4Z  hexadecenyl CoA | S 3 hydroxy 4Z hexadecenyl CoA + Nicotinamide adenine dinucleotide -> 3 oxo 4Z hexadecenyl CoA + H+ + Nicotinamide adenine dinucleotide - reduced | cytosol | - | k141_493_105 or k141_65_69 | -
Acetyl CoA C acyltransferase  cis tetradec 2 enoyl CoA | 3 oxo 4Z hexadecenyl CoA + Coenzyme A -> Acetyl-CoA + Cis tetradec 2 enoyl CoATetradecenoyl CoA n C141 2Z CoA | cytosol | - | k141_65_68 or k141_733_539 | -
Cis trans enoyl CoA isomerase  cis tetradec 2 enoyl CoA | Cis tetradec 2 enoyl CoATetradecenoyl CoA n C141 2Z CoA <-> Trans-Tetradec-2-enoyl-CoA | cytosol | - | - | -
3 hydroxyacyl CoA dehydrogenase  3 oxo  9Z 12Z  octadec dienyl CoA | S 3 hydroxy 9Z 12Z octadecedienyl CoA + Nicotinamide adenine dinucleotide -> 3 oxo 9Z 12Z octadec dienyl CoA + H+ + Nicotinamide adenine dinucleotide - reduced | cytosol | - | k141_493_105 or k141_65_69 | -
Acetyl CoA C acyltransferase  cis cis hexadec 7 10 dienoyl CoA | 3 oxo 9Z 12Z octadec dienyl CoA + Coenzyme A -> Acetyl-CoA + Cis cis hexadec 7 10 dienoyl CoA | cytosol | - | k141_65_68 or k141_733_539 | -
3 hydroxyacyl CoA dehydrogenase  3 oxo  7Z 10Z  hexadec dienyl CoA | 3-hydroxy-(7Z,10Z)-hexadecadienoyl-CoA + Nicotinamide adenine dinucleotide -> 3-oxo-(7Z,10Z)-hexadecadienoyl-CoA + H+ + Nicotinamide adenine dinucleotide - reduced | cytosol | - | k141_493_105 or k141_65_69 | -
Acetyl CoA C acyltransferase  cis cis tetradec 5 8 dienoyl CoA | 3-oxo-(7Z,10Z)-hexadecadienoyl-CoA + Coenzyme A -> Acetyl-CoA + Cis cis tetradec 5 8 dienoyl CoA | cytosol | - | k141_65_68 or k141_733_539 | -
3 hydroxyacyl CoA dehydrogenase  3 oxo  5Z 8Z  tetradec dienyl CoA | S 3 hydroxy 5Z 8Z tetradecedienyl CoA + Nicotinamide adenine dinucleotide -> 3 oxo 5Z 8Z tetradec dienyl CoA + H+ + Nicotinamide adenine dinucleotide - reduced | cytosol | - | k141_493_105 or k141_65_69 | -
Acetyl CoA C acyltransferase  cis cis dodedec 3 6 dienoyl CoA | 3 oxo 5Z 8Z tetradec dienyl CoA + Coenzyme A -> Acetyl-CoA + Cis cis dodedec 3 6 dienoyl CoA | cytosol | - | k141_65_68 or k141_733_539 | -
Cis trans isomerization  cis trans isomerization  3Z 6Z dodec dienoyl CoA | Cis cis dodedec 3 6 dienoyl CoA -> Trans cis dodedec 2 6 dienoyl CoA | cytosol | - | k141_65_69 | -
3 hydroxyacyl CoA dehydrogenase  3 oxo  6Z  dodedecenyl CoA | S 3 hydroxy 6Z dodedecenyl CoA + Nicotinamide adenine dinucleotide -> 3 oxo 6Z dodedecenyl CoA + H+ + Nicotinamide adenine dinucleotide - reduced | cytosol | - | k141_493_105 or k141_65_69 | -
Acetyl CoA C acyltransferase  4 cis decenoyl CoA | 3 oxo 6Z dodedecenyl CoA + Coenzyme A -> Acetyl-CoA + 4 cis decenoyl CoA | cytosol | - | k141_65_68 or k141_733_539 | -
3 hydroxyacyl CoA dehydrogenase  3 oxo  4Z  decenyl CoA | 3 Hydroxy 4Z decenoyl CoA + Nicotinamide adenine dinucleotide -> 3 oxo 4Z decenoyl CoA + H+ + Nicotinamide adenine dinucleotide - reduced | cytosol | - | k141_493_105 or k141_65_69 | -

Subsystem: Fatty Acid Metabolism